Pentose phosphate pathway in Methylomonas koyamae
Subsystem of 06_mko_excel_model (xinlia/BuildGEM), a genome-scale metabolic model of Methylomonas koyamae. It holds 11 reactions.
The model file names no subsystems; reactions are grouped by the subsystem or pathway that their identifiers have in BiGG, VMH, KEGG or MetaCyc, so a group may be only a fragment of its pathway.

reaction | equation | compartment | EC | gene rule | PMID
G6PBDH: Beta-D-Glucose-6-phosphate NADP+ 1-oxoreductase | Beta D glucose 6 phosphate + NADP+ → 6-phospho-D-glucono-1,5-lactone + H+ + NADPH | cytosol | 1.1.1.363, 1.1.1.49 | - | -
PGL: 6-phosphogluconolactonase | H2O + 6-phospho-D-glucono-1,5-lactone → 6-Phospho-D-gluconate + H+ | cytosol | 3.1.1.31 | - | -
GND: Phosphogluconate dehydrogenase | NADP+ + 6-Phospho-D-gluconate → CO2 + NADPH + D-Ribulose 5-phosphate | cytosol | 1.1.1.351, 1.1.1.44 | - | -
H6PS: 3-hexulose-6-phosphate synthase | D-Ribulose 5-phosphate + Formaldehyde → Arabino-3-hexulose-6-P | cytosol | 4.1.2.43 | - | -
RPI: Ribose-5-phosphate isomerase | Alpha-D-Ribose 5-phosphate ⇌ D-Ribulose 5-phosphate | cytosol | 5.3.1.6 | - | -
RPE: Ribulose 5-phosphate 3-epimerase | D-Ribulose 5-phosphate ⇌ D-Xylulose 5-phosphate | cytosol | 5.1.3.1 | - | -
TKT1: Transketolase | Alpha-D-Ribose 5-phosphate + D-Xylulose 5-phosphate ⇌ Sedoheptulose 7-phosphate + Glyceraldehyde 3-phosphate | cytosol | 2.2.1.1 | - | -
TKT2: Transketolase 2 | Beta-D-Fructose 6-phosphate + Glyceraldehyde 3-phosphate ⇌ D-Erythrose 4-phosphate + D-Xylulose 5-phosphate | cytosol | 2.2.1.1 | - | -
TALA: Transaldolase | D-Erythrose 4-phosphate + Beta-D-Fructose 6-phosphate ⇌ Sedoheptulose 7-phosphate + Glyceraldehyde 3-phosphate | cytosol | 2.2.1.2 | - | -
EDD: 6-phosphogluconate dehydratase | 6-Phospho-D-gluconate → 2-Dehydro-3-deoxy-D-gluconate 6-phosphate + H2O | cytosol | 4.2.1.12 | - | -
EDA: 2-dehydro-3-deoxy-phosphogluconate aldolase | 2-Dehydro-3-deoxy-D-gluconate 6-phosphate → Glyceraldehyde 3-phosphate + Pyruvate | cytosol | 4.1.2.14, 4.1.2.55 | - | -